One subsystem of Rhizobium leguminosarum bv. viciae 3841 (ModelSEED/ProjectNotebooks), a genome-scale metabolic model of Rhizobium johnstonii 3841: 6 reactions and 12 genes.
The model file names no subsystems; reactions are grouped by the subsystem or pathway that their identifiers have in BiGG, VMH, KEGG or MetaCyc, so a group may be only a fragment of its pathway.

- ATP + Glycine + gamma-Glutamylcysteine => H+ + ADP + Phosphate + GSH in the cytosol. gamma-L-Glutamyl-L-cysteine:glycine ligase (ADP-forming) (EC 6.3.2.3), encoded by peg_362.
- H2O + GSH <=> Cys-Gly + L-Glutamate in the cytosol. glutathione hydralase (periplasmic) (EC 2.3.2.2, 3.4.19.13), encoded by peg_4713 or peg_6041 or peg_4182.
- ATP + L-Cysteine + L-Glutamate => H+ + ADP + Phosphate + gamma-Glutamylcysteine in the cytosol. L-Glutamate:L-cysteine gamma-ligase (ADP-forming) (EC 6.3.2.2), encoded by peg_899.
- H2O + Cys-Gly <=> L-Cysteine + Glycine in the cytosol. membrane alanyl aminopeptidase (EC 3.4.11.1, 3.4.11.2, 3.4.11.23), encoded by peg_3681 or peg_240 or peg_2156 or peg_1507 or peg_1639.
- H2O2 + 2 GSH => 2 H2O + Oxidized glutathione in the cytosol. Glutathione:hydrogen-peroxide oxidoreductase (EC 1.11.1.9), encoded by peg_1773.
- NADP + 2 GSH <=> H+ + NADPH + Oxidized glutathione in the cytosol. glutathione:NADP+ oxidoreductase (EC 1.6.4.2, 1.8.1.7), encoded by peg_2784.

Genes: peg_362, peg_4713, peg_6041, peg_4182, peg_1773, peg_3681, peg_240, peg_2156, peg_1507, peg_1639, peg_899, peg_2784

Subsystem: Glutathione metabolism